Path2Models BMID000000140530: alpha-Linolenic acid metabolism
Organism: Bacillus licheniformis (strain DSM 13 / ATCC 14580)
3 reactions and 1 gene.
The model assigns no subsystems; reactions are grouped by the KEGG pathway of their KEGG reaction, so a group may be only a fragment of its pathway. Arrows are two-way because the pipeline did not curate directions.

1. R07899, EC 2.3.1.16
   CoA + OPC4-3-ketoacyl-CoA <=> acetyl-CoA(4-) + jasmonoyl-CoA  (intracellular)
   Genes: BL02179
   KEGG R07899

2. R07895, EC 2.3.1.16
   CoA + OPC6-3-ketoacyl-CoA <=> acetyl-CoA(4-) + OPC4-CoA  (intracellular)
   Genes: BL02179
   KEGG R07895

3. R07891, EC 2.3.1.16
   CoA + OPC8-3-ketoacyl-CoA <=> acetyl-CoA(4-) + OPC6-CoA  (intracellular)
   Genes: BL02179
   KEGG R07891